One subsystem of Path2Models BMID000000141239, a genome-scale metabolic model of Clostridium beijerinckii (strain ATCC 51743 / NCIMB 8052): 13 reactions and 19 genes.
The model assigns no subsystems; reactions are grouped by the KEGG pathway of their KEGG reaction, so a group may be only a fragment of its pathway. Arrows are two-way because the pipeline did not curate directions.

1. Acetyl-CoA:acetyl-CoA C-acetyltransferase, EC 2.3.1.16, 2.3.1.9
   CoA + acetoacetyl-CoA(4-) <=> 2 acetyl-CoA(4-)  (intracellular)
   Genes: Cbei_0411 or Cbei_3630

2. (S)-3-Hydroxybutanoyl-CoA hydro-lyase, EC 4.2.1.-, 4.2.1.116, 4.2.1.17, 4.2.1.55
   H2O + crotonoyl-CoA(4-) <=> (S)-3-hydroxybutanoyl-CoA(4-)  (intracellular)
   Genes: Cbei_0321 or Cbei_2034 or Cbei_4544 or MetaCyc_GHL5_354_MONOMER or MetaCyc_GHL5_2122_MONOMER or MetaCyc_GHL5_2318_MONOMER or MetaCyc_GHL5_2319_MONOMER or MetaCyc_GHL5_4646_MONOMER

3. (S)-3-Hydroxybutanoyl-CoA:NAD+ oxidoreductase, EC 1.1.1.157, 1.1.1.211, 1.1.1.35
   H(+) + NADH(2-) + acetoacetyl-CoA(4-) <=> (S)-3-hydroxybutanoyl-CoA(4-) + NAD(+)  (intracellular)
   Genes: Cbei_0325 or Cbei_3820

4. Indole-3-acetaldehyde:NAD+ oxidoreductase, EC 1.2.1.3
   H2O + indole-3-acetaldehyde + NAD(+) <=> 2 H(+) + NADH(2-) + indole-3-acetate  (intracellular)
   Genes: Cbei_1953

5. 3-Indoleacetonitrile aminohydrolase, EC 3.5.5.1
   H(+) + indole-3-acetonitrile + 2 H2O <=> H(+) + NH4(+) + indole-3-acetate  (intracellular)
   Genes: MetaCyc_GHL5_2000_MONOMER or MetaCyc_GHL5_4454_MONOMER or MetaCyc_GHL5_4913_MONOMER

6. Indole-3-acetamide amidohydrolase, EC 3.5.1.4
   H2O + indole-3-acetamide <=> NH4(+) + indole-3-acetate  (intracellular)
   Genes: MetaCyc_GHL5_2165_MONOMER

7. 5-Hydroxykynurenamine:oxygen oxidoreductase(deaminating)(flavin-containing), EC 1.4.3.4
   H2O + 5-hydroxykynurenamine + dioxygen <=> NH4(+) + H2O + hydrogen peroxide + quinoline-4,6-diol  (intracellular)
   Genes: Cbei_2598 or Cbei_4105

8. 3-Hydroxykynurenamine:oxygen oxidoreductase(deaminating)(flavin-containing), EC 1.4.3.4
   dioxygen + 3-Hydroxykynurenamine <=> NH4(+) + hydrogen peroxide + quinoline-4,8-diol  (intracellular)
   Genes: Cbei_2598 or Cbei_4105

9. 5-Hydroxytryptamine:oxygen oxidoreductase(deaminating)(flavin-containing), EC 1.4.3.21, 1.4.3.22, 1.4.3.4
   H(+) + H2O + serotonin + dioxygen <=> H(+) + (5-hydroxyindol-3-yl)acetaldehyde + NH4(+) + hydrogen peroxide  (intracellular)
   Genes: Cbei_2598 or Cbei_4105

10. 5-Hydroxyindoleacetaldehyde:NAD+ oxidoreductase, EC 1.2.1.3
   2 H(+) + NADH(2-) + (5-hydroxyindol-3-yl)acetate <=> (5-hydroxyindol-3-yl)acetaldehyde + H2O + NAD(+)  (intracellular)
   Genes: Cbei_1953

11. 5-hydroxyindoleacetaldehyde:oxygen oxidoreductase, EC 1.2.3.1
   H(+) + (5-hydroxyindol-3-yl)acetate + hydrogen peroxide <=> (5-hydroxyindol-3-yl)acetaldehyde + H2O + dioxygen  (intracellular)
   Genes: Cbei_1953

12. Tryptamine:oxygen oxidoreductase(deaminating), EC 1.4.3.21, 1.4.3.22, 1.4.3.4
   H(+) + H2O + dioxygen + tryptaminium <=> H(+) + NH4(+) + hydrogen peroxide + indole-3-acetaldehyde  (intracellular)
   Genes: Cbei_2598 or Cbei_4105

13. R04293
   H2O + quinolinate(2-) <=> cis,cis-2-amino-3-(3-oxoprop-1-enyl)but-2-enedioate  (intracellular)

Subsystem: Tryptophan metabolism